stearate biosynthesis IV in an organism or community that the file does not name
Subsystem of Merdicola_sp001915925_corn_gapFilled_adapted (ParkinsonLab/Chicken_microbiome), a genome-scale metabolic model of an organism or community that the file does not name. It holds 25 reactions and 3 genes.

1. (3R)-3-Hydroxybutanoyl-[acyl-carrier-protein] hydro-lyase (rxn05330_c0), EC 2.3.1.85, 2.3.1.86
   D-3-Hydroxyhexanoyl-[acp] <=> H2O + (2E)-Hexenoyl-[acp]  (cytosol)
   Genes: k141_553_3941_4840

2. (3R)-3-Hydroxypalmitoyl-[acyl-carrier-protein] hydro-lyase (rxn05332_c0), EC 2.3.1.85, 2.3.1.86
   R-3-hydroxypalmitoyl-acyl-carrierprotein- <=> H2O + (2E)-Hexadecenoyl-[acp]  (cytosol)
   Genes: k141_553_3941_4840

3. (3R)-3-Hydroxybutanoyl-[acyl-carrier-protein] hydro-lyase (rxn05334_c0), EC 2.3.1.85, 2.3.1.86
   (R)-3-Hydroxyoctanoyl-[acyl-carrier protein] => H2O + (2E)-Octenoyl-[acp]  (cytosol)
   Genes: k141_553_3941_4840

4. (3R)-3-Hydroxypalmitoyl-[acyl-carrier-protein] hydro-lyase (rxn05335_c0), EC 2.3.1.85, 2.3.1.86
   HMA <=> H2O + (2E)-Tetradecenoyl-[acp]  (cytosol)
   Genes: k141_553_3941_4840

5. (3R)-3-Hydroxypalmitoyl-[acyl-carrier-protein]:NADP+ oxidoreductase (rxn05336_c0), EC 2.3.1.85, 2.3.1.86
   NADP + R-3-hydroxypalmitoyl-acyl-carrierprotein- <=> H+ + NADPH + 3-oxohexadecanoyl-acp  (cytosol)
   Genes: k141_553_3941_4840

6. (3R)-3-Hydroxyhexanoyl-[acyl-carrier-protein]:NADP+ oxidoreductase (rxn05337_c0), EC 2.3.1.85, 2.3.1.86
   NADP + D-3-Hydroxyhexanoyl-[acp] <=> H+ + NADPH + 3-Oxohexanoyl-[acp]  (cytosol)
   Genes: k141_553_3941_4840

7. (3R)-3-Hydroxybutanoyl-[acyl-carrier protein]:NADP+ oxidoreductase (rxn05339_c0), EC 2.3.1.85, 2.3.1.86
   NADP + (R)-3-Hydroxybutanoyl-[acyl-carrier protein] <=> H+ + NADPH + Acetoacetyl-ACP  (cytosol)
   Genes: k141_553_3941_4840

8. (3R)-3-Hydroxydodecanoyl-[acyl-carrier-protein]:NADP+ oxidoreductase (rxn05340_c0), EC 2.3.1.85, 2.3.1.86
   NADP + D-3-Hydroxydodecanoyl-[acp] <=> H+ + NADPH + 3-oxododecanoyl-acp  (cytosol)
   Genes: k141_553_3941_4840

9. (3R)-3-Hydroxyoctanoyl-[acyl-carrier-protein]:NADP+ oxidoreductase (rxn05341_c0), EC 2.3.1.85, 2.3.1.86
   NADP + (R)-3-Hydroxyoctanoyl-[acyl-carrier protein] <=> H+ + NADPH + 3-oxooctanoyl-acp  (cytosol)
   Genes: k141_553_3941_4840

10. (3R)-3-Hydroxytetradecanoyl-[acyl-carrier-protein]:NADP+ oxidoreductase (rxn05342_c0), EC 2.3.1.85, 2.3.1.86
   NADP + HMA <=> H+ + NADPH + 3-oxotetradecanoyl-acp  (cytosol)
   Genes: k141_553_3941_4840

11. Octanoyl-[acyl-carrier protein]:malonyl-[acyl-carrier-protein] C-acyltransferase (decarboxylating) (rxn05343_c0), EC 2.3.1.180
   H+ + Octanoyl-ACP + Malonyl-acyl-carrierprotein- => CO2 + 3-oxodecanoyl-acp + ACP  (cytosol)
   Genes: k141_553_3941_4840 or k141_690_125_1039

12. (3R)-3-Hydroxydecanoyl-[acyl-carrier-protein]:NADP+ oxidoreductase (rxn05338_c0), EC 2.3.1.85, 2.3.1.86
   H+ + NADPH + 3-oxodecanoyl-acp => NADP + (R)-3-Hydroxydecanoyl-[acyl-carrier protein]  (cytosol)
   Genes: k141_553_3941_4840

13. (3R)-3-Hydroxybutanoyl-[acyl-carrier-protein] hydro-lyase (rxn05333_c0), EC 2.3.1.85, 2.3.1.86
   (R)-3-Hydroxydecanoyl-[acyl-carrier protein] <=> H2O + (2E)-Decenoyl-[acp]  (cytosol)
   Genes: k141_553_3941_4840

14. Tetradecanoyl-[acyl-carrier protein]:malonyl-[acyl-carrier-protein] C-acyltransferase (decarboxylating) (rxn05344_c0), EC 2.3.1.180
   H+ + Myristoyl-ACP + Malonyl-acyl-carrierprotein- => CO2 + 3-oxohexadecanoyl-acp + ACP  (cytosol)
   Genes: k141_553_3941_4840 or k141_690_125_1039

15. dodecanoyl-[acyl-carrier-protein]:malonyl-[acyl-carrier-protein] C-acyltransferase (decarboxylating) (rxn05345_c0), EC 2.3.1.180
   H+ + Dodecanoyl-ACP + Malonyl-acyl-carrierprotein- => CO2 + 3-oxotetradecanoyl-acp + ACP  (cytosol)
   Genes: k141_553_3941_4840 or k141_690_125_1039

16. butyryl-[acyl-carrier protein]:malonyl-[acyl-carrier-protein] C-acyltransferase (decarboxylating) (rxn05346_c0), EC 2.3.1.180
   H+ + Butyryl-ACP + Malonyl-acyl-carrierprotein- => CO2 + 3-Oxohexanoyl-[acp] + ACP  (cytosol)
   Genes: k141_553_3941_4840 or k141_690_125_1039

17. Acyl-[acyl-carrier-protein]:malonyl-[acyl-carrier-protein] C-acyltransferase (decarboxylating) (rxn05347_c0), EC 2.3.1.180
   H+ + Malonyl-acyl-carrierprotein- + Acetyl-ACP => CO2 + Acetoacetyl-ACP + ACP  (cytosol)
   Genes: k141_553_3941_4840 or k141_690_125_1039

18. Decanoyl-[acyl-carrier protein]:malonyl-[acyl-carrier-protein] C-acyltransferase (decarboxylating) (rxn05348_c0), EC 2.3.1.180
   H+ + Decanoyl-ACP + Malonyl-acyl-carrierprotein- => CO2 + 3-oxododecanoyl-acp + ACP  (cytosol)
   Genes: k141_553_3941_4840 or k141_690_125_1039

19. hexanoyl-[acyl-carrier protein]:malonyl-[acyl-carrier-protein] C-acyltransferase (decarboxylating) (rxn05350_c0), EC 2.3.1.180
   H+ + Hexanoyl-ACP + Malonyl-acyl-carrierprotein- => CO2 + 3-oxooctanoyl-acp + ACP  (cytosol)
   Genes: k141_553_3941_4840 or k141_690_125_1039

20. Dodecanoyl-[acyl-carrier-protein] hydrolase (rxn06556_c0), EC 3.1.2.21
   H2O + Dodecanoyl-ACP => H+ + ACP + ddca  (cytosol)
   Genes: k141_812_1557_3485

21. fatty-acyl-ACP hydrolase (rxn08433_c0), EC 3.1.2.14
   H2O + Decanoyl-ACP => H+ + ACP + Decanoate  (cytosol)

22. fatty-acyl-ACP hydrolase (rxn08434_c0), EC 3.1.2.14
   H2O + Myristoyl-ACP => H+ + ACP + Myristic acid  (cytosol)

23. fatty-acyl-ACP hydrolase (rxn08438_c0), EC 3.1.2.14
   H2O + Octanoyl-ACP => H+ + ACP + octanoate  (cytosol)

24. fatty-acyl-ACP hydrolase (rxn09456_c0), EC 3.1.2.14
   H2O + Octadecanoyl-ACP => H+ + ACP + ocdca  (cytosol)

25. RXN-9548 (rxn34724_c0), EC 3.1.2.14
   H2O + Stearoyl-[acyl-carrier protein] => H+ + ACP + ocdca  (cytosol)